One subsystem of SRR9220303.asm1 (Gibbons-Lab/2021_microbiome_course_data), a genome-scale metabolic model of an organism or community that the file does not name: 3 reactions and 3 genes.
The model file names no subsystems; reactions are grouped by the subsystem or pathway that their identifiers have in BiGG, VMH, KEGG or MetaCyc, so a group may be only a fragment of its pathway.

1. 1,3-propanediol dehydrogenase, EC 1.1.1.202
   3-Hydroxypropanal + H+ + Nicotinamide adenine dinucleotide - reduced ⇌ 1,3-Propanediol + Nicotinamide adenine dinucleotide  (cytosol)
   Genes: k141_22_149
   Rhea 23188, 23189; KEGG R03119; MetaNetX MNXR94691

2. Fumarate reductase / succinate dehydrogenase (irreversible) (periplasmic, membrane potential dissipating)
   2 H+ [periplasm] + Menaquinone 8 [cytosol] + Succinate [cytosol] → Fumarate [cytosol] + 2 H+ [cytosol] + Menaquinol 8 [cytosol]
   Genes: k141_61_28
   MetaNetX MNXR99638

3. Pyruvate,phosphate dikinase., EC 2.7.9.1
   ATP + Phosphate + Pyruvate → AMP + H+ + Phosphoenolpyruvate + Diphosphate  (cytosol)
   Genes: k141_20_7
   Rhea 10756, 10757; KEGG R00206; MetaNetX MNXR103107

Genes: k141_22_149, k141_61_28, k141_20_7

Subsystem: Central Metabolism